A KEGG organism pathway
Organism: Yersinia pseudotuberculosis MD67 (Prokaryotes > Bacteria > Enterobacteria > Yersinia)
Projected from a reference pathway through KEGG orthologs, so not all of it need apply to this organism.

Interactions and regulation (reference wiring, genes placed by orthology):
Key: -> activation, -| inhibition, => induced expression, =| repressed expression, --- binding, -+- dissociation, ..> indirect effect, -/- lost interaction, ... state change.
C18G peptide -> BZ21_1727 [phoQ]
BZ21_1727 [phoQ] -> phoP
phoP => BZ21_972 [pagP]; BZ21_1618 [arnB]; arnC; BZ21_1616 [arnA]; BZ21_1615 [arnD]; BZ21_1614 [arnT]; BZ21_1613 [arnE]; BZ21_1612 [arnF]
prtA -| LL-37
BZ21_3842 [basS] -> BZ21_3843 [basR]
BZ21_3843 [basR] => BZ21_1618 [arnB]; arnC; BZ21_1616 [arnA]; BZ21_1615 [arnD]; BZ21_1614 [arnT]; BZ21_1613 [arnE]; BZ21_1612 [arnF]; BZ21_1573 [eptA]
BZ21_1553 [sapA] --- sapB
BZ21_1556 [sapD] --- sapB
sapF --- sapC
BZ21_2292 [cutF] -> cpxA
cpxA -> cpxR
cpxR => BZ21_2340 [amiABC]/BZ21_3797 [amiABC]; BZ21_1596 [ldtA_B_C_E]; BZ21_4133 [degP]; BZ21_3360 [dsbA]; ppiA
acrA/BZ21_2588 [acrA]/BZ21_3867 [acrA] --- BZ21_227 [acrB]/BZ21_2587 [acrB]/BZ21_3868 [acrB]
the complex of acrA/BZ21_2588 [acrA]/BZ21_3867 [acrA] + BZ21_227 [acrB]/BZ21_2587 [acrB]/BZ21_3868 [acrB] --- BZ21_2681 [tolC]/BZ21_2758 [tolC]
lpxA -> KDO2-lipid A

Genes:
BZ21_1727: HAMP domain protein [K07637; EC 2.7.13.3]
phoP (BZ21_1726): alkaline phosphatase synthesis transcriptional regulatory protein phoP [K07660]
BZ21_3206: hypothetical protein [K12975; EC 2.7.8.42]
BZ21_972: antimicrobial peptide resistance and lipid A acylation PagP family protein [K12973; EC 2.3.1.251]
BZ21_1618: beta-eliminating lyase family protein [K07806; EC 2.6.1.87]
arnC (BZ21_1617): undecaprenyl-phosphate 4-deoxy-4-formamido-L-arabinose transferase [K10012; EC 2.4.2.53]
BZ21_1616: 3-beta hydroxysteroid dehydrogenase/isomerase family protein [K10011; EC 2.1.2.13, 1.1.1.305]
BZ21_1615: polysaccharide deacetylase family protein [K13014; EC 3.5.1.-]
BZ21_1614: dolichyl-phosphate-mannose-mannosyltransferase family protein [K07264; EC 2.4.2.43]
BZ21_1613: small Multidrug Resistance family protein [K12962]
BZ21_1612: eamA-like transporter family protein [K12963]
BZ21_3842: HAMP domain protein [K07643; EC 2.7.13.3]
BZ21_3843: hypothetical protein [K07771]
BZ21_1573: hypothetical protein [K03760; EC 2.7.8.43]
BZ21_1553: bacterial extracellular solute-binding s, 5 Middle family protein [K19226]
sapB (BZ21_1554): peptide transport system permease protein sapB [K19227]
sapC (BZ21_1555): peptide transport system permease protein sapC [K19228]
BZ21_1556: hypothetical protein [K19229]
sapF (BZ21_1557): peptide transport system ATP-binding protein SapF [K19230]
prtA (BZ21_3166): secreted protease A [K01406; EC 3.4.24.40]
BZ21_2292: hypothetical protein [K06079]
cpxA (BZ21_3411): sensor protein CpxA [K07640; EC 2.7.13.3]
cpxR (BZ21_3412): transcriptional regulatory protein CpxR [K07662]
BZ21_2340: N-acetylmuramoyl-L-alanine amidase family protein [K01448; EC 3.5.1.28]
BZ21_3797: N-acetylmuramoyl-L-alanine amidase family protein [K01448; EC 3.5.1.28]
BZ21_1596: L,D-transpeptidase catalytic domain protein [K19236]
BZ21_4133: peptidase Do family protein [K04771; EC 3.4.21.107]
BZ21_3360: DSBA-like thioredoxin domain protein [K03673; EC 1.8.4.15]
ppiA (BZ21_3066): peptidyl-prolyl cis-trans isomerase A [K03767; EC 5.2.1.8]
acrA (BZ21_228): acriflavine resistance protein A [K03585]
BZ21_2588: efflux transporter, RND family, MFP subunit [K03585]
BZ21_3867: efflux transporter, RND family, MFP subunit [K03585]
BZ21_227: RND transporter, hydrophobe/amphiphile efflux-1 family protein [K18138]
BZ21_2587: RND transporter, hydrophobe/amphiphile efflux-1 family protein [K18138]
BZ21_3868: RND transporter, hydrophobe/amphiphile efflux-1 family protein [K18138]
BZ21_2681: type I secretion outer membrane, TolC family protein [K12340]
BZ21_2758: outer membrane efflux family protein [K12340]
lpxA (BZ21_2304): acyl-[acyl-carrier-protein]-UDP-N-acetylglucosamine O-acyltransferase [K00677; EC 2.3.1.129]

The pathway described above: Cationic antimicrobial peptide (CAMP) resistance - Yersinia pseudotuberculosis MD67
KEGG pathway ypu01503
Class: Human Diseases > Drug resistance: antimicrobial
